One subsystem of Path2Models BMID000000140488, a genome-scale metabolic model of Rickettsia typhi str. TH1527: 1 reaction and 1 gene.
The model assigns no subsystems; reactions are grouped by the KEGG pathway of their KEGG reaction, so a group may be only a fragment of its pathway. Arrows are two-way because the pipeline did not curate directions.

1. UDP-glucose:NAD+ 6-oxidoreductase, EC 1.1.1.22
   H2O + UDP-D-glucose(2-) + 2 NAD(+) <=> 3 H(+) + 2 NADH(2-) + UDP-alpha-D-glucuronate(3-)  (intracellular)
   Genes: RTTH1527_03685
   KEGG R00286

Subsystem: Ascorbate and aldarate metabolism